Histidine metabolism in Eggerthella lenta
Subsystem of 84112.3 (emmamglass/PATHGENN), a genome-scale metabolic model of Eggerthella lenta. It holds 14 reactions and 16 genes.
The model file names no subsystems; reactions are grouped by the subsystem or pathway that their identifiers have in BiGG, VMH, KEGG or MetaCyc, so a group may be only a fragment of its pathway.
Gene identifiers with a prefix, such as maad:AZF01_00540, appear to be sequence matches in KEGG and can belong to other species.

1. 4-imidazolone-5-propanoate amidohydrolase (rxn01642_c), EC 3.5.2.7
   4-Imidazolone-5-propanoate + H2O → N-Formimino-L-glutamate  (cytosol)
   Genes: maad:AZF01_00540

2. 5-Formiminotetrahydrofolate:L-glutamate N-formiminotransferase (rxn01641_c), EC 2.1.2.5
   5-Formiminotetrahydrofolate + L-Glutamate ⇌ Tetrahydrofolate + N-Formimino-L-glutamate  (cytosol)
   Genes: ttr:Tter_0694

3. Imidazole acetaldehyde:NAD+ oxidoreductase (rxn32516_c), EC 1.2.1.3
   Imidazole acetaldehyde + H2O + NAD ⇌ 4-Imidazoleacetate + NADH + 2 H+  (cytosol)
   Genes: ele:Elen_1838 or ele:Elen_2479

4. Phosphoribosyladenosine Triphosphate:Pyrophosphate Phosphoribosyltransferase (rxn19213_c), EC 2.4.2.17
   ATP + PRPP → Phosphoribosyl-ATP + PPi + H+  (cytosol)
   Genes: ele:Elen_1078

5. Phosphoribosyl-Atp Pyrophosphatase (rxn19898_c), EC 3.6.1.31
   H2O + Phosphoribosyl-ATP → PPi + 2 H+ + Phosphoribosyl-AMP  (cytosol)
   Genes: eyy:EGYY_07380

6. 1-(5-phospho-D-ribosyl)-AMP 1,6-hydrolase (rxn30697_c), EC 3.5.4.19
   Phosphoribosyl-AMP + H2O ⇌ phosphoribosylformiminoaicar-phosphate  (cytosol)
   Genes: ele:Elen_1085

7. 1-(5-Phosphoribosyl)-5-[(5-Phosphoribosylamino)Methylideneamino]Imidazole-4-Carboxamide Ketol-Isomerase (rxn20608_c), EC 5.3.1.16
   phosphoribosylformiminoaicar-phosphate ⇌ phosphoribulosylformimino-AICAR-phosphate  (cytosol)
   Genes: gxl:H845_2477 or ele:Elen_1083

8. GLUTAMIDOTRANS-RXN (rxn19830_c), EC 2.4.2.-, 4.1.3.-, 4.3.2.10
   L-Glutamine + phosphoribulosylformimino-AICAR-phosphate → D-erythro-imidazol-glycerol-phosphate + L-Glutamate + H+ + AICAR  (cytosol)
   Genes: ele:Elen_1084 or ele:Elen_1082

9. 5-Amino-2-oxopentanoate:2-oxoglutarate aminotransferase (rxn38148_c), EC 2.6.1.9
   imidazole acetol-phosphate + L-Glutamate ⇌ 2-Oxoglutarate + L-histidinol-phosphate  (cytosol)
   Genes: ele:Elen_1080

10. HISTIDPHOS-RXN (rxn30698_c), EC 3.1.3.15
   L-histidinol-phosphate + H2O → L-Histidinol + Phosphate  (cytosol)
   Genes: ele:Elen_1348

11. Histidinol dehydrogenase (rxn19896_c), EC 1.1.1.23
   NAD + L-Histidinol ⇌ NADH + H+ + L-Histidinal  (cytosol)
   Genes: ele:Elen_1079

12. Histidinal dehydrogenase (rxn19892_c), EC 1.1.1.23
   L-Histidinal + H2O + NAD ⇌ NADH + 2 H+ + L-Histidine  (cytosol)
   Genes: ele:Elen_1079

13. L-Histidine Carboxy-Lyase (Histamine-Forming) (rxn32347_c), EC 4.1.1.22, 4.1.1.28
   L-Histidine + H+ → Histamine + CO2  (cytosol)
   Genes: ele:Elen_2499

14. D-erythro-1-(Imidazol-4-yl)glycerol 3-phosphate hydro-lyase (rxn30708_c), EC 4.2.1.19
   D-erythro-imidazol-glycerol-phosphate → H2O + imidazole acetol-phosphate  (cytosol)
   Genes: ele:Elen_1081

Genes: ele:Elen_2499, ele:Elen_1085, maad:AZF01_00540, ele:Elen_1348, ttr:Tter_0694, gxl:H845_2477, ele:Elen_1083, ele:Elen_1080, ele:Elen_1084, ele:Elen_1082, ele:Elen_1079, ele:Elen_1081, ele:Elen_1838, ele:Elen_2479, ele:Elen_1078, eyy:EGYY_07380